De Novo Triacylglycerol Biosynthesis TG(16:0/18:3(6Z,9Z,12Z)/20:1(11Z)) (SMP0089279, PW090299)

Organism: Rattus norvegicus
Category: Metabolic

Description:
A triglyceride (TG, triacylglycerol, TAG, or triacylglyceride) is an ester derived from glycerol and three fatty acids. Triglycerides are the main constituents of body fat in humans and other animals, as well as vegetable fat. They are also present in the blood to enable the bidirectional transference of adipose fat and blood glucose from the liver, and are a major component of human skin oils (Wikipedia). De novo biosynthesis of triglycerides is also known as the phosphatidic acid pathway, and it is mainly associated with the liver and adipose tissue. All membrane-localized enzymes are coloured dark green in the image. First, dihydroxyacetone phosphate (or glycerone phosphate) from glycolysis is used by the cytosolic enzyme glycerol-3-phosphate dehydrogenase [NAD(+)] to synthesize sn-glycerol 3-phosphate. Second, the mitochondrial outer membrane enzyme glycerol-3-phosphate acyltransferase esterifies an acyl-group to the sn-1 position of sn-glycerol 3-phosphate to form 1-acyl-sn-glycerol 3-phosphate (lysophosphatidic acid or LPA). The next three steps are localized to the endoplasmic reticulum membrane. The enzyme 1-acyl-sn-glycerol-3-phosphate acyltransferase converts LPA into phosphatidic acid (1,2-diacyl-sn-glycerol 3-phosphate) by esterifying an acyl-group to the sn-2 position of the glycerol backbone. Next, magnesium-dependent phosphatidate phosphatase catalyzes the conversion of phosphatidic acid into diacylglycerol. Last, the enzyme diacylglycerol O-acyltransferase synthesizes triacylglycerol from diacylglycerol and a fatty acyl-CoA.

Proteins:
Glycerol-3-phosphate dehydrogenase [NAD(+)] (Gpd1l, D3ZAP9); Glycerol-3-phosphate acyltransferase 2, mitochondrial (Gpat2, D3ZI76); 1-acylglycerol-3-phosphate O-acyltransferase 1; Lipin 2; Diacylglycerol O-acyltransferase 1 (Dgat1, Q9ERM3)

Metabolites:
Coenzyme A; DG(16:0/18:3(6Z,9Z,12Z)/0:0); Dihydroxyacetone phosphate; Glycerol 3-phosphate; Gondoyl-CoA; Hydrogen Ion; LPA(16:0/0:0); NAD; NADH; PA(16:0/18:3(6Z,9Z,12Z)); Palmityl-CoA; Phosphate; TG(16:0/18:3(6Z,9Z,12Z)/20:1(11Z)); Water; gamma-Linolenoyl-CoA

Reactions:
1. NADH + Dihydroxyacetone phosphate + Hydrogen Ion => NAD + Glycerol 3-phosphate; catalysed by Glycerol-3-phosphate dehydrogenase [NAD(+)], cytoplasmic (Gpd1l)
2. Palmityl-CoA + Glycerol 3-phosphate => Coenzyme A + LPA(16:0/0:0); catalysed by Glycerol-3-phosphate acyltransferase 2, mitochondrial (Gpat2)
3. Transport: LPA(16:0/0:0) [Mitochondrial Outer Membrane] => LPA(16:0/0:0) [Endoplasmic Reticulum Membrane]
4. LPA(16:0/0:0) + gamma-Linolenoyl-CoA => Coenzyme A + PA(16:0/18:3(6Z,9Z,12Z)); catalysed by 1-acylglycerol-3-phosphate O-acyltransferase 1
5. PA(16:0/18:3(6Z,9Z,12Z)) + Water => DG(16:0/18:3(6Z,9Z,12Z)/0:0) + Phosphate; catalysed by Lipin 2
6. Gondoyl-CoA + DG(16:0/18:3(6Z,9Z,12Z)/0:0) => Coenzyme A + TG(16:0/18:3(6Z,9Z,12Z)/20:1(11Z)); catalysed by Diacylglycerol O-acyltransferase (Dgat1)

Linked pathways:
Glycolysis via Dihydroxyacetone phosphate